Peptide metabolism in Shewanella baltica
Subsystem of Shewanella_baltica_A7_bc53_testmultiplegenomes (TheMEMOLab/SalmonMicrobialGenomeAtlas_SMGA), a genome-scale metabolic model of Shewanella baltica. It holds 18 reactions and 10 genes.

reaction | equation | compartment | EC | gene rule | PMID
Hydrolysis of L-alanyl-L-aspartate | L-alanyl-L-aspartate + Water ⇌ L-alanine + L-aspartate | cytosol | - | Shewanella_baltica_A7_bc53__testmultiplegenomes.RAST.CDS.3271 or (Shewanella_baltica_A7_bc53__testmultiplegenomes.RAST.CDS.2793 or Shewanella_baltica_A7_bc53__testmultiplegenomes.RAST.CDS.2794 or Shewanella_baltica_A7_bc53__testmultiplegenomes.RAST.CDS.2736) or (Shewanella_baltica_A7_bc53__testmultiplegenomes.RAST.CDS.962 or Shewanella_baltica_A7_bc53__testmultiplegenomes.RAST.CDS.2161) or (Shewanella_baltica_A7_bc53__testmultiplegenomes.RAST.CDS.923 or Shewanella_baltica_A7_bc53__testmultiplegenomes.RAST.CDS.924 or Shewanella_baltica_A7_bc53__testmultiplegenomes.RAST.CDS.3474) or (Shewanella_baltica_A7_bc53__testmultiplegenomes.RAST.CDS.2794 or Shewanella_baltica_A7_bc53__testmultiplegenomes.RAST.CDS.2793 or Shewanella_baltica_A7_bc53__testmultiplegenomes.RAST.CDS.2736) or Shewanella_baltica_A7_bc53__testmultiplegenomes.RAST.CDS.3965 | -
Hydrolysis of L-alanyl-L-glutamine | L-alanyl-L-glutamine + Water ⇌ L-alanine + L-glutamine | cytosol | - | Shewanella_baltica_A7_bc53__testmultiplegenomes.RAST.CDS.3271 or (Shewanella_baltica_A7_bc53__testmultiplegenomes.RAST.CDS.2794 or Shewanella_baltica_A7_bc53__testmultiplegenomes.RAST.CDS.2793 or Shewanella_baltica_A7_bc53__testmultiplegenomes.RAST.CDS.2736) or (Shewanella_baltica_A7_bc53__testmultiplegenomes.RAST.CDS.962 or Shewanella_baltica_A7_bc53__testmultiplegenomes.RAST.CDS.2161) or (Shewanella_baltica_A7_bc53__testmultiplegenomes.RAST.CDS.924 or Shewanella_baltica_A7_bc53__testmultiplegenomes.RAST.CDS.3474 or Shewanella_baltica_A7_bc53__testmultiplegenomes.RAST.CDS.923) or (Shewanella_baltica_A7_bc53__testmultiplegenomes.RAST.CDS.2793 or Shewanella_baltica_A7_bc53__testmultiplegenomes.RAST.CDS.2794 or Shewanella_baltica_A7_bc53__testmultiplegenomes.RAST.CDS.2736) or Shewanella_baltica_A7_bc53__testmultiplegenomes.RAST.CDS.3965 | -
Hydrolysis of L-alanyl-L-glutamate | L-alanyl-L-glutamate + Water ⇌ L-alanine + L-glutamate | cytosol | - | Shewanella_baltica_A7_bc53__testmultiplegenomes.RAST.CDS.3271 or (Shewanella_baltica_A7_bc53__testmultiplegenomes.RAST.CDS.2736 or Shewanella_baltica_A7_bc53__testmultiplegenomes.RAST.CDS.2794 or Shewanella_baltica_A7_bc53__testmultiplegenomes.RAST.CDS.2793) or (Shewanella_baltica_A7_bc53__testmultiplegenomes.RAST.CDS.962 or Shewanella_baltica_A7_bc53__testmultiplegenomes.RAST.CDS.2161) or (Shewanella_baltica_A7_bc53__testmultiplegenomes.RAST.CDS.923 or Shewanella_baltica_A7_bc53__testmultiplegenomes.RAST.CDS.924 or Shewanella_baltica_A7_bc53__testmultiplegenomes.RAST.CDS.3474) or (Shewanella_baltica_A7_bc53__testmultiplegenomes.RAST.CDS.2793 or Shewanella_baltica_A7_bc53__testmultiplegenomes.RAST.CDS.2794 or Shewanella_baltica_A7_bc53__testmultiplegenomes.RAST.CDS.2736) or Shewanella_baltica_A7_bc53__testmultiplegenomes.RAST.CDS.3965 | -
Hydrolysis of L-alanylglycine | L-alanylglycine + Water ⇌ L-alanine + Glycine | cytosol | - | Shewanella_baltica_A7_bc53__testmultiplegenomes.RAST.CDS.3271 or (Shewanella_baltica_A7_bc53__testmultiplegenomes.RAST.CDS.2736 or Shewanella_baltica_A7_bc53__testmultiplegenomes.RAST.CDS.2793 or Shewanella_baltica_A7_bc53__testmultiplegenomes.RAST.CDS.2794) or (Shewanella_baltica_A7_bc53__testmultiplegenomes.RAST.CDS.2161 or Shewanella_baltica_A7_bc53__testmultiplegenomes.RAST.CDS.962) or (Shewanella_baltica_A7_bc53__testmultiplegenomes.RAST.CDS.924 or Shewanella_baltica_A7_bc53__testmultiplegenomes.RAST.CDS.3474 or Shewanella_baltica_A7_bc53__testmultiplegenomes.RAST.CDS.923) or (Shewanella_baltica_A7_bc53__testmultiplegenomes.RAST.CDS.2794 or Shewanella_baltica_A7_bc53__testmultiplegenomes.RAST.CDS.2793 or Shewanella_baltica_A7_bc53__testmultiplegenomes.RAST.CDS.2736) or Shewanella_baltica_A7_bc53__testmultiplegenomes.RAST.CDS.3965 | -
Hydrolysis of L-alanyl-L-histidine | L-alanyl-L-histidine + Water ⇌ L-alanine + L-histidine | cytosol | - | Shewanella_baltica_A7_bc53__testmultiplegenomes.RAST.CDS.3271 or (Shewanella_baltica_A7_bc53__testmultiplegenomes.RAST.CDS.2736 or Shewanella_baltica_A7_bc53__testmultiplegenomes.RAST.CDS.2794 or Shewanella_baltica_A7_bc53__testmultiplegenomes.RAST.CDS.2793) or (Shewanella_baltica_A7_bc53__testmultiplegenomes.RAST.CDS.962 or Shewanella_baltica_A7_bc53__testmultiplegenomes.RAST.CDS.2161) or (Shewanella_baltica_A7_bc53__testmultiplegenomes.RAST.CDS.924 or Shewanella_baltica_A7_bc53__testmultiplegenomes.RAST.CDS.3474 or Shewanella_baltica_A7_bc53__testmultiplegenomes.RAST.CDS.923) or (Shewanella_baltica_A7_bc53__testmultiplegenomes.RAST.CDS.2793 or Shewanella_baltica_A7_bc53__testmultiplegenomes.RAST.CDS.2794 or Shewanella_baltica_A7_bc53__testmultiplegenomes.RAST.CDS.2736) or Shewanella_baltica_A7_bc53__testmultiplegenomes.RAST.CDS.3965 | -
Hydrolysis of L-alanyl-L-leucine | L-alanyl-L-leucine + Water ⇌ L-alanine + L-leucine | cytosol | - | Shewanella_baltica_A7_bc53__testmultiplegenomes.RAST.CDS.3271 or (Shewanella_baltica_A7_bc53__testmultiplegenomes.RAST.CDS.2736 or Shewanella_baltica_A7_bc53__testmultiplegenomes.RAST.CDS.2793 or Shewanella_baltica_A7_bc53__testmultiplegenomes.RAST.CDS.2794) or (Shewanella_baltica_A7_bc53__testmultiplegenomes.RAST.CDS.2161 or Shewanella_baltica_A7_bc53__testmultiplegenomes.RAST.CDS.962) or (Shewanella_baltica_A7_bc53__testmultiplegenomes.RAST.CDS.923 or Shewanella_baltica_A7_bc53__testmultiplegenomes.RAST.CDS.924 or Shewanella_baltica_A7_bc53__testmultiplegenomes.RAST.CDS.3474) or (Shewanella_baltica_A7_bc53__testmultiplegenomes.RAST.CDS.2736 or Shewanella_baltica_A7_bc53__testmultiplegenomes.RAST.CDS.2793 or Shewanella_baltica_A7_bc53__testmultiplegenomes.RAST.CDS.2794) or Shewanella_baltica_A7_bc53__testmultiplegenomes.RAST.CDS.3965 | -
Hydrolysis of L-alanyl-L-threonine | L-alanyl-L-threonine + Water ⇌ L-alanine + L-threonine | cytosol | - | Shewanella_baltica_A7_bc53__testmultiplegenomes.RAST.CDS.3271 or (Shewanella_baltica_A7_bc53__testmultiplegenomes.RAST.CDS.2794 or Shewanella_baltica_A7_bc53__testmultiplegenomes.RAST.CDS.2793 or Shewanella_baltica_A7_bc53__testmultiplegenomes.RAST.CDS.2736) or (Shewanella_baltica_A7_bc53__testmultiplegenomes.RAST.CDS.2161 or Shewanella_baltica_A7_bc53__testmultiplegenomes.RAST.CDS.962) or (Shewanella_baltica_A7_bc53__testmultiplegenomes.RAST.CDS.3474 or Shewanella_baltica_A7_bc53__testmultiplegenomes.RAST.CDS.924 or Shewanella_baltica_A7_bc53__testmultiplegenomes.RAST.CDS.923) or (Shewanella_baltica_A7_bc53__testmultiplegenomes.RAST.CDS.2736 or Shewanella_baltica_A7_bc53__testmultiplegenomes.RAST.CDS.2793 or Shewanella_baltica_A7_bc53__testmultiplegenomes.RAST.CDS.2794) or Shewanella_baltica_A7_bc53__testmultiplegenomes.RAST.CDS.3965 | -
Hydrolysis of L-methionyl-L-alanine | Water + L-methionyl-L-alanine ⇌ L-alanine + L-methionine | cytosol | - | Shewanella_baltica_A7_bc53__testmultiplegenomes.RAST.CDS.3271 or (Shewanella_baltica_A7_bc53__testmultiplegenomes.RAST.CDS.2793 or Shewanella_baltica_A7_bc53__testmultiplegenomes.RAST.CDS.2794 or Shewanella_baltica_A7_bc53__testmultiplegenomes.RAST.CDS.2736) or (Shewanella_baltica_A7_bc53__testmultiplegenomes.RAST.CDS.962 or Shewanella_baltica_A7_bc53__testmultiplegenomes.RAST.CDS.2161) or (Shewanella_baltica_A7_bc53__testmultiplegenomes.RAST.CDS.923 or Shewanella_baltica_A7_bc53__testmultiplegenomes.RAST.CDS.3474 or Shewanella_baltica_A7_bc53__testmultiplegenomes.RAST.CDS.924) or (Shewanella_baltica_A7_bc53__testmultiplegenomes.RAST.CDS.2736 or Shewanella_baltica_A7_bc53__testmultiplegenomes.RAST.CDS.2794 or Shewanella_baltica_A7_bc53__testmultiplegenomes.RAST.CDS.2793) or Shewanella_baltica_A7_bc53__testmultiplegenomes.RAST.CDS.3965 | -
Hydrolysis of Glycyl-L-methionine | Glycyl-L-methionine + Water ⇌ Glycine + L-methionine | cytosol | - | Shewanella_baltica_A7_bc53__testmultiplegenomes.RAST.CDS.3271 or (Shewanella_baltica_A7_bc53__testmultiplegenomes.RAST.CDS.2794 or Shewanella_baltica_A7_bc53__testmultiplegenomes.RAST.CDS.2793 or Shewanella_baltica_A7_bc53__testmultiplegenomes.RAST.CDS.2736) or (Shewanella_baltica_A7_bc53__testmultiplegenomes.RAST.CDS.962 or Shewanella_baltica_A7_bc53__testmultiplegenomes.RAST.CDS.2161) or (Shewanella_baltica_A7_bc53__testmultiplegenomes.RAST.CDS.923 or Shewanella_baltica_A7_bc53__testmultiplegenomes.RAST.CDS.924 or Shewanella_baltica_A7_bc53__testmultiplegenomes.RAST.CDS.3474) or (Shewanella_baltica_A7_bc53__testmultiplegenomes.RAST.CDS.2736 or Shewanella_baltica_A7_bc53__testmultiplegenomes.RAST.CDS.2793 or Shewanella_baltica_A7_bc53__testmultiplegenomes.RAST.CDS.2794) or Shewanella_baltica_A7_bc53__testmultiplegenomes.RAST.CDS.3965 | -
Hydrolysis of Glycyl-L-asparagine | Glycyl-L-asparagine + Water ⇌ L-asparagine + Glycine | cytosol | - | Shewanella_baltica_A7_bc53__testmultiplegenomes.RAST.CDS.3271 or (Shewanella_baltica_A7_bc53__testmultiplegenomes.RAST.CDS.2793 or Shewanella_baltica_A7_bc53__testmultiplegenomes.RAST.CDS.2794 or Shewanella_baltica_A7_bc53__testmultiplegenomes.RAST.CDS.2736) or (Shewanella_baltica_A7_bc53__testmultiplegenomes.RAST.CDS.962 or Shewanella_baltica_A7_bc53__testmultiplegenomes.RAST.CDS.2161) or (Shewanella_baltica_A7_bc53__testmultiplegenomes.RAST.CDS.923 or Shewanella_baltica_A7_bc53__testmultiplegenomes.RAST.CDS.924 or Shewanella_baltica_A7_bc53__testmultiplegenomes.RAST.CDS.3474) or (Shewanella_baltica_A7_bc53__testmultiplegenomes.RAST.CDS.2794 or Shewanella_baltica_A7_bc53__testmultiplegenomes.RAST.CDS.2793 or Shewanella_baltica_A7_bc53__testmultiplegenomes.RAST.CDS.2736) or Shewanella_baltica_A7_bc53__testmultiplegenomes.RAST.CDS.3965 | -
Hydrolysis of Glycyl-L-aspartate | Glycyl-L-aspartate + Water ⇌ L-aspartate + Glycine | cytosol | - | Shewanella_baltica_A7_bc53__testmultiplegenomes.RAST.CDS.3271 or (Shewanella_baltica_A7_bc53__testmultiplegenomes.RAST.CDS.2736 or Shewanella_baltica_A7_bc53__testmultiplegenomes.RAST.CDS.2794 or Shewanella_baltica_A7_bc53__testmultiplegenomes.RAST.CDS.2793) or (Shewanella_baltica_A7_bc53__testmultiplegenomes.RAST.CDS.962 or Shewanella_baltica_A7_bc53__testmultiplegenomes.RAST.CDS.2161) or (Shewanella_baltica_A7_bc53__testmultiplegenomes.RAST.CDS.923 or Shewanella_baltica_A7_bc53__testmultiplegenomes.RAST.CDS.3474 or Shewanella_baltica_A7_bc53__testmultiplegenomes.RAST.CDS.924) or (Shewanella_baltica_A7_bc53__testmultiplegenomes.RAST.CDS.2794 or Shewanella_baltica_A7_bc53__testmultiplegenomes.RAST.CDS.2793 or Shewanella_baltica_A7_bc53__testmultiplegenomes.RAST.CDS.2736) or Shewanella_baltica_A7_bc53__testmultiplegenomes.RAST.CDS.3965 | -
Hydrolysis of Glycyl-L-glutamine | Glycyl-L-glutamine + Water ⇌ L-glutamine + Glycine | cytosol | - | Shewanella_baltica_A7_bc53__testmultiplegenomes.RAST.CDS.3271 or (Shewanella_baltica_A7_bc53__testmultiplegenomes.RAST.CDS.2736 or Shewanella_baltica_A7_bc53__testmultiplegenomes.RAST.CDS.2794 or Shewanella_baltica_A7_bc53__testmultiplegenomes.RAST.CDS.2793) or (Shewanella_baltica_A7_bc53__testmultiplegenomes.RAST.CDS.2161 or Shewanella_baltica_A7_bc53__testmultiplegenomes.RAST.CDS.962) or (Shewanella_baltica_A7_bc53__testmultiplegenomes.RAST.CDS.924 or Shewanella_baltica_A7_bc53__testmultiplegenomes.RAST.CDS.3474 or Shewanella_baltica_A7_bc53__testmultiplegenomes.RAST.CDS.923) or (Shewanella_baltica_A7_bc53__testmultiplegenomes.RAST.CDS.2736 or Shewanella_baltica_A7_bc53__testmultiplegenomes.RAST.CDS.2794 or Shewanella_baltica_A7_bc53__testmultiplegenomes.RAST.CDS.2793) or Shewanella_baltica_A7_bc53__testmultiplegenomes.RAST.CDS.3965 | -
Hydrolysis of Glycyl-L-glutamate | Glycyl-L-glutamate + Water ⇌ L-glutamate + Glycine | cytosol | - | Shewanella_baltica_A7_bc53__testmultiplegenomes.RAST.CDS.3271 or (Shewanella_baltica_A7_bc53__testmultiplegenomes.RAST.CDS.2794 or Shewanella_baltica_A7_bc53__testmultiplegenomes.RAST.CDS.2793 or Shewanella_baltica_A7_bc53__testmultiplegenomes.RAST.CDS.2736) or (Shewanella_baltica_A7_bc53__testmultiplegenomes.RAST.CDS.962 or Shewanella_baltica_A7_bc53__testmultiplegenomes.RAST.CDS.2161) or (Shewanella_baltica_A7_bc53__testmultiplegenomes.RAST.CDS.924 or Shewanella_baltica_A7_bc53__testmultiplegenomes.RAST.CDS.3474 or Shewanella_baltica_A7_bc53__testmultiplegenomes.RAST.CDS.923) or (Shewanella_baltica_A7_bc53__testmultiplegenomes.RAST.CDS.2736 or Shewanella_baltica_A7_bc53__testmultiplegenomes.RAST.CDS.2794 or Shewanella_baltica_A7_bc53__testmultiplegenomes.RAST.CDS.2793) or Shewanella_baltica_A7_bc53__testmultiplegenomes.RAST.CDS.3965 | -
Hydrolysis of Glycylleucine | Glycylleucine + Water ⇌ Glycine + L-leucine | cytosol | 3.4.11.2 | Shewanella_baltica_A7_bc53__testmultiplegenomes.RAST.CDS.3271 or (Shewanella_baltica_A7_bc53__testmultiplegenomes.RAST.CDS.2736 or Shewanella_baltica_A7_bc53__testmultiplegenomes.RAST.CDS.2793 or Shewanella_baltica_A7_bc53__testmultiplegenomes.RAST.CDS.2794) or (Shewanella_baltica_A7_bc53__testmultiplegenomes.RAST.CDS.2161 or Shewanella_baltica_A7_bc53__testmultiplegenomes.RAST.CDS.962) or (Shewanella_baltica_A7_bc53__testmultiplegenomes.RAST.CDS.924 or Shewanella_baltica_A7_bc53__testmultiplegenomes.RAST.CDS.3474 or Shewanella_baltica_A7_bc53__testmultiplegenomes.RAST.CDS.923) or (Shewanella_baltica_A7_bc53__testmultiplegenomes.RAST.CDS.2736 or Shewanella_baltica_A7_bc53__testmultiplegenomes.RAST.CDS.2794 or Shewanella_baltica_A7_bc53__testmultiplegenomes.RAST.CDS.2793) or Shewanella_baltica_A7_bc53__testmultiplegenomes.RAST.CDS.3965 | -
Hydrolysis of Glycylphenylalanine | Glycylphenylalanine + Water ⇌ Glycine + L-phenylalanine | cytosol | 3.4.11.2, 3.4.13 | Shewanella_baltica_A7_bc53__testmultiplegenomes.RAST.CDS.3271 or (Shewanella_baltica_A7_bc53__testmultiplegenomes.RAST.CDS.2793 or Shewanella_baltica_A7_bc53__testmultiplegenomes.RAST.CDS.2794 or Shewanella_baltica_A7_bc53__testmultiplegenomes.RAST.CDS.2736) or (Shewanella_baltica_A7_bc53__testmultiplegenomes.RAST.CDS.2161 or Shewanella_baltica_A7_bc53__testmultiplegenomes.RAST.CDS.962) or (Shewanella_baltica_A7_bc53__testmultiplegenomes.RAST.CDS.923 or Shewanella_baltica_A7_bc53__testmultiplegenomes.RAST.CDS.924 or Shewanella_baltica_A7_bc53__testmultiplegenomes.RAST.CDS.3474) or (Shewanella_baltica_A7_bc53__testmultiplegenomes.RAST.CDS.2793 or Shewanella_baltica_A7_bc53__testmultiplegenomes.RAST.CDS.2794 or Shewanella_baltica_A7_bc53__testmultiplegenomes.RAST.CDS.2736) or Shewanella_baltica_A7_bc53__testmultiplegenomes.RAST.CDS.3965 | -
Hydrolysis of Prolylglycine | Glycylproline + Water ⇌ Glycine + L-proline | cytosol | 3.4.13.18 | Shewanella_baltica_A7_bc53__testmultiplegenomes.RAST.CDS.3271 or (Shewanella_baltica_A7_bc53__testmultiplegenomes.RAST.CDS.2736 or Shewanella_baltica_A7_bc53__testmultiplegenomes.RAST.CDS.2794 or Shewanella_baltica_A7_bc53__testmultiplegenomes.RAST.CDS.2793) or (Shewanella_baltica_A7_bc53__testmultiplegenomes.RAST.CDS.962 or Shewanella_baltica_A7_bc53__testmultiplegenomes.RAST.CDS.2161) or (Shewanella_baltica_A7_bc53__testmultiplegenomes.RAST.CDS.923 or Shewanella_baltica_A7_bc53__testmultiplegenomes.RAST.CDS.3474 or Shewanella_baltica_A7_bc53__testmultiplegenomes.RAST.CDS.924) or (Shewanella_baltica_A7_bc53__testmultiplegenomes.RAST.CDS.2794 or Shewanella_baltica_A7_bc53__testmultiplegenomes.RAST.CDS.2793 or Shewanella_baltica_A7_bc53__testmultiplegenomes.RAST.CDS.2736) or Shewanella_baltica_A7_bc53__testmultiplegenomes.RAST.CDS.3965 | -
Hydrolysis of Glycyl-L-tyrosine | Glycyl-L-tyrosine + Water ⇌ Glycine + L-tyrosine | cytosol | - | Shewanella_baltica_A7_bc53__testmultiplegenomes.RAST.CDS.3271 or (Shewanella_baltica_A7_bc53__testmultiplegenomes.RAST.CDS.2793 or Shewanella_baltica_A7_bc53__testmultiplegenomes.RAST.CDS.2794 or Shewanella_baltica_A7_bc53__testmultiplegenomes.RAST.CDS.2736) or (Shewanella_baltica_A7_bc53__testmultiplegenomes.RAST.CDS.2161 or Shewanella_baltica_A7_bc53__testmultiplegenomes.RAST.CDS.962) or (Shewanella_baltica_A7_bc53__testmultiplegenomes.RAST.CDS.923 or Shewanella_baltica_A7_bc53__testmultiplegenomes.RAST.CDS.3474 or Shewanella_baltica_A7_bc53__testmultiplegenomes.RAST.CDS.924) or (Shewanella_baltica_A7_bc53__testmultiplegenomes.RAST.CDS.2794 or Shewanella_baltica_A7_bc53__testmultiplegenomes.RAST.CDS.2793 or Shewanella_baltica_A7_bc53__testmultiplegenomes.RAST.CDS.2736) or Shewanella_baltica_A7_bc53__testmultiplegenomes.RAST.CDS.3965 | -
Gly-Cys aminopeptidase | Gly-Cys + Water → L-cysteine + Glycine | cytosol | - | Shewanella_baltica_A7_bc53__testmultiplegenomes.RAST.CDS.3271 or (Shewanella_baltica_A7_bc53__testmultiplegenomes.RAST.CDS.2736 or Shewanella_baltica_A7_bc53__testmultiplegenomes.RAST.CDS.2793 or Shewanella_baltica_A7_bc53__testmultiplegenomes.RAST.CDS.2794) or (Shewanella_baltica_A7_bc53__testmultiplegenomes.RAST.CDS.2161 or Shewanella_baltica_A7_bc53__testmultiplegenomes.RAST.CDS.962) or (Shewanella_baltica_A7_bc53__testmultiplegenomes.RAST.CDS.923 or Shewanella_baltica_A7_bc53__testmultiplegenomes.RAST.CDS.3474 or Shewanella_baltica_A7_bc53__testmultiplegenomes.RAST.CDS.924) or (Shewanella_baltica_A7_bc53__testmultiplegenomes.RAST.CDS.2794 or Shewanella_baltica_A7_bc53__testmultiplegenomes.RAST.CDS.2793 or Shewanella_baltica_A7_bc53__testmultiplegenomes.RAST.CDS.2736) or Shewanella_baltica_A7_bc53__testmultiplegenomes.RAST.CDS.3965 | -

Genes: Shewanella_baltica_A7_bc53__testmultiplegenomes.RAST.CDS.3271, Shewanella_baltica_A7_bc53__testmultiplegenomes.RAST.CDS.2793, Shewanella_baltica_A7_bc53__testmultiplegenomes.RAST.CDS.2794, Shewanella_baltica_A7_bc53__testmultiplegenomes.RAST.CDS.2736, Shewanella_baltica_A7_bc53__testmultiplegenomes.RAST.CDS.962, Shewanella_baltica_A7_bc53__testmultiplegenomes.RAST.CDS.2161, Shewanella_baltica_A7_bc53__testmultiplegenomes.RAST.CDS.923, Shewanella_baltica_A7_bc53__testmultiplegenomes.RAST.CDS.924, Shewanella_baltica_A7_bc53__testmultiplegenomes.RAST.CDS.3474, Shewanella_baltica_A7_bc53__testmultiplegenomes.RAST.CDS.3965